Cardiolipin Biosynthesis CL(20:4(5Z,8Z,11Z,14Z)/20:5(5Z,8Z,11Z,14Z,17Z)/16:1(9Z)/16:1(9Z)) (SMP0251916)

Organism: Homo sapiens
Category: Metabolite Pathway / Metabolic

Summary:
Cardiolipin (CL) is an important component of the inner mitochondrial membrane where it constitutes about 20% of the total lipid composition. It is essential for the optimal function of numerous enzymes that are involved in mitochondrial energy metabolism (Wikipedia). Cardiolipin biosynthesis occurs mainly in the mitochondria, but there also exists an alternative synthesis route for CDP-diacylglycerol that takes place in the endoplasmic reticulum. This second route may supplement this pathway. All membrane-localized enzymes are coloured dark green in the image. First, dihydroxyacetone phosphate (or glycerone phosphate) from glycolysis is used by the cytosolic enzyme glycerol-3-phosphate dehydrogenase [NAD(+)] to synthesize sn-glycerol 3-phosphate. Second, the mitochondrial outer membrane enzyme glycerol-3-phosphate acyltransferase esterifies an acyl-group to the sn-1 position of sn-glycerol 3-phosphate to form 1-acyl-sn-glycerol 3-phosphate (lysophosphatidic acid or LPA). Third, the enzyme 1-acyl-sn-glycerol-3-phosphate acyltransferase converts LPA into phosphatidic acid (PA or 1,2-diacyl-sn-glycerol 3-phosphate) by esterifying an acyl-group to the sn-2 position of the glycerol backbone. PA is then transferred to the inner mitochondrial membrane to continue cardiolipin synthesis. Fourth, magnesium-dependent phosphatidate cytidylyltransferase catalyzes the conversion of PA into CDP-diacylglycerol. Fifth, CDP-diacylglycerol--glycerol-3-phosphate 3-phosphatidyltransferase synthesizes phosphatidylglycerophosphate (PGP). Sixth, phosphatidylglycerophosphatase and protein-tyrosine phosphatase dephosphorylates PGP to form phosphatidylglycerol (PG). Last, cardiolipin synthase catalyzes the synthesis of cardiolipin by transferring a phosphatidyl group from a second CDP-diacylglycerol to PG. It requires a divalent metal cation cofactor.

Proteins:
Glycerol-3-phosphate dehydrogenase [NAD(+)], cytoplasmic (GPD1, P21695); 1-Acyl-sn-glycerol-3-phosphate acyltransferase epsilon (AGPAT5, Q9NUQ2); Phosphatidate cytidylyltransferase 2 (CDS2, O95674); CDP-diacylglycerol--glycerol-3-phosphate 3-phosphatidyltransferase, mitochondrial (PGS1, Q32NB8); Phosphatidylglycerophosphatase and protein-tyrosine phosphatase 1 (PTPMT1, Q8WUK0); Cardiolipin synthase (CRLS1, Q9UJA2); Glycerol-3-phosphate acyltransferase

Genes in the diagram:
GPAM

Metabolites:
Arachidonyl-CoA; CDP-DG(16:1(9Z)/16:1(9Z)); CDP-DG(20:4(5Z,8Z,11Z,14Z)/20:5(5Z,8Z,11Z,14Z,17Z)); Coenzyme A; Cytidine monophosphate; Cytidine triphosphate; Dihydroxyacetone phosphate; Eicosapentaenoyl-CoA; Glycerol 3-phosphate; Hydrogen Ion; LysoPA(20:4(5Z,8Z,11Z,14Z)/0:0); NAD; NADH; PA(20:4(5Z,8Z,11Z,14Z)/20:5(5Z,8Z,11Z,14Z,17Z)); PG(16:0/16:0); PGP(20:4(5Z,8Z,11Z,14Z)/20:5(5Z,8Z,11Z,14Z,17Z)); Phosphate; Pyrophosphate; Water

Reactions among these elements:
1. Dihydroxyacetone phosphate + NADH => Glycerol 3-phosphate + NAD; catalysed by Glycerol-3-phosphate dehydrogenase [NAD(+)], cytoplasmic (GPD1)
2. CDP-DG(20:4(5Z,8Z,11Z,14Z)/20:5(5Z,8Z,11Z,14Z,17Z)) + Glycerol 3-phosphate => PGP(20:4(5Z,8Z,11Z,14Z)/20:5(5Z,8Z,11Z,14Z,17Z)) + Cytidine monophosphate; catalysed by CDP-diacylglycerol--glycerol-3-phosphate 3-phosphatidyltransferase, mitochondrial
3. Arachidonyl-CoA + Glycerol 3-phosphate => Coenzyme A + LysoPA(20:4(5Z,8Z,11Z,14Z)/0:0); catalysed by Glycerol-3-phosphate acyltransferase (GPAM)
4. LysoPA(20:4(5Z,8Z,11Z,14Z)/0:0) + Eicosapentaenoyl-CoA => Coenzyme A + PA(20:4(5Z,8Z,11Z,14Z)/20:5(5Z,8Z,11Z,14Z,17Z)); catalysed by 1-Acyl-sn-glycerol-3-phosphate acyltransferase epsilon

References:
PMID 16678169, PMID 21173190, PMID 22409430, PMID 18238778, PMID 24549054, PMID 7772607, PMID 14702039, PMID 17974005